A KEGG organism pathway
Organism: Haemophilus influenzae CGSHiCZ412602 (Prokaryotes > Bacteria > other Gammaproteobacteria > Haemophilus)
Genes are placed on KEGG's reference pathway by orthology. The organism may not use every step.

Reaction sequence 1:
Step 1: Phosphoenolpyruvate + D-Erythrose 4-phosphate => 2-Dehydro-3-deoxy-D-arabino-heptonate 7-phosphate. Phosphoenolpyruvate + D-Erythrose 4-phosphate + H2O <=> 2-Dehydro-3-deoxy-D-arabino-heptonate 7-phosphate + Orthophosphate (R01826, EC 2.5.1.54). Catalysed by 3-deoxy-7-phosphoheptulonate synthase: H733_1137.
Step 2: 2-Dehydro-3-deoxy-D-arabino-heptonate 7-phosphate => 3-Dehydroquinate. 2-Dehydro-3-deoxy-D-arabino-heptonate 7-phosphate <=> 3-Dehydroquinate + Orthophosphate (R03083, EC 4.2.3.4). Catalysed by 3-dehydroquinate synthase: H733_0097.
Step 3: 3-Dehydroquinate <=> 3-Dehydroshikimate. 3-Dehydroquinate <=> 3-Dehydroshikimate + H2O (R03084, EC 4.2.1.10). Catalysed by 3-dehydroquinate dehydratase II: H733_1468.
Step 4: 3-Dehydroshikimate <=> Shikimate. Shikimate + NADP+ <=> 3-Dehydroshikimate + NADPH + H+ (R02413, EC 1.1.1.25). Catalysed by shikimate dehydrogenase: H733_0546.
Step 5: Shikimate => Shikimate 3-phosphate. ATP + Shikimate <=> ADP + Shikimate 3-phosphate (R02412, EC 2.7.1.71). Catalysed by shikimate kinase: H733_0096.
Step 6: Shikimate 3-phosphate <=> 5-O-(1-Carboxyvinyl)-3-phosphoshikimate. Phosphoenolpyruvate + Shikimate 3-phosphate <=> Orthophosphate + 5-O-(1-Carboxyvinyl)-3-phosphoshikimate (R03460, EC 2.5.1.19). Catalysed by 3-phosphoshikimate 1-carboxyvinyltransferase: H733_1178.
Step 7: 5-O-(1-Carboxyvinyl)-3-phosphoshikimate => Chorismate. 5-O-(1-Carboxyvinyl)-3-phosphoshikimate <=> Chorismate + Orthophosphate (R01714, EC 4.2.3.5). Catalysed by chorismate synthase: H733_0081.

Reaction sequence 2:
Step 1: Chorismate => Anthranilate. Chorismate + Ammonia <=> Anthranilate + Pyruvate + H2O (R00985, EC 4.1.3.27). Catalysed by anthranilate synthase component I: trpE2 (H733_1067); anthranilate synthase component II: trpE1 (H733_1066). Alternatively: Chorismate + L-Glutamine <=> Anthranilate + Pyruvate + L-Glutamate (R00986, EC 4.1.3.27). Catalysed by anthranilate synthase component I: trpE2; anthranilate synthase component II: trpE1.
Step 2: Anthranilate <=> N-(5-Phospho-D-ribosyl)anthranilate. N-(5-Phospho-D-ribosyl)anthranilate + Diphosphate <=> Anthranilate + 5-Phospho-alpha-D-ribose 1-diphosphate (R01073, EC 2.4.2.18). Catalysed by anthranilate phosphoribosyltransferase: trpD (H733_1064).
Step 3: N-(5-Phospho-D-ribosyl)anthranilate <=> 1-(2-Carboxyphenylamino)-1-deoxy-D-ribulose 5-phosphate (R03509, EC 5.3.1.24). Catalysed by indole-3-glycerol phosphate synthase / phosphoribosylanthranilate isomerase: H733_1063.
Step 4: 1-(2-Carboxyphenylamino)-1-deoxy-D-ribulose 5-phosphate <=> Indoleglycerol phosphate. 1-(2-Carboxyphenylamino)-1-deoxy-D-ribulose 5-phosphate <=> Indoleglycerol phosphate + CO2 + H2O (R03508, EC 4.1.1.48). Catalysed by indole-3-glycerol phosphate synthase / phosphoribosylanthranilate isomerase: H733_1063.
Step 5: Indoleglycerol phosphate <=> L-Tryptophan. L-Serine + Indoleglycerol phosphate <=> L-Tryptophan + D-Glyceraldehyde 3-phosphate + H2O (R02722, EC 4.2.1.20). Catalysed by tryptophan synthase alpha chain: trpA (H733_1012); tryptophan synthase beta chain: trpB (H733_1013).

Reaction sequence 3:
Step 1: Chorismate <=> Prephenate (R01715, EC 5.4.99.5). Catalysed by chorismate mutase / prephenate dehydratase: H733_1311; chorismate mutase / prephenate dehydrogenase: H733_0917.
Step 2: Prephenate => Phenylpyruvate. Prephenate <=> Phenylpyruvate + H2O + CO2 (R01373, EC 4.2.1.51). Catalysed by chorismate mutase / prephenate dehydratase: H733_1311.
Step 3: Phenylpyruvate <=> L-Phenylalanine. L-Phenylalanine + 2-Oxoglutarate <=> Phenylpyruvate + L-Glutamate (R00694, EC 2.6.1.1, 2.6.1.9). Catalysed by aspartate aminotransferase: aspC (H733_1208); histidinol-phosphate aminotransferase: H733_1288.

Reaction sequence 4:
Step 1: Chorismate <=> Prephenate. Reaction R01715 (H733_1311, H733_0917), as in step 1 of reaction sequence 3.
Step 2: Prephenate <=> 3-(4-Hydroxyphenyl)pyruvate. Prephenate + NAD+ <=> 3-(4-Hydroxyphenyl)pyruvate + CO2 + NADH + H+ (R01728, EC 1.3.1.12). Catalysed by chorismate mutase / prephenate dehydrogenase: H733_0917.
Step 3: 3-(4-Hydroxyphenyl)pyruvate <=> L-Tyrosine. L-Tyrosine + 2-Oxoglutarate <=> 3-(4-Hydroxyphenyl)pyruvate + L-Glutamate (R00734, EC 2.6.1.1, 2.6.1.9). Catalysed by aspartate aminotransferase: aspC; histidinol-phosphate aminotransferase: H733_1288.

Further reactions:
* L-Arogenate => L-Phenylalanine. L-Arogenate <=> L-Phenylalanine + H2O + CO2 (R00691, EC 4.2.1.51). Catalysed by chorismate mutase / prephenate dehydratase: H733_1311.
* Indoleglycerol phosphate <=> Indole. Indoleglycerol phosphate <=> Indole + D-Glyceraldehyde 3-phosphate (R02340, EC 4.2.1.20). Catalysed by tryptophan synthase alpha chain: trpA; tryptophan synthase beta chain: trpB.
* Indole => L-Tryptophan. L-Serine + Indole <=> L-Tryptophan + H2O (R00674, EC 4.2.1.20). Catalysed by tryptophan synthase alpha chain: trpA; tryptophan synthase beta chain: trpB.

The pathway described above: Phenylalanine, tyrosine and tryptophan biosynthesis - Haemophilus influenzae CGSHiCZ412602
KEGG pathway hia00400
Class: Metabolism > Amino acid metabolism

Modules complete in this genome:
* Shikimate pathway, phosphoenolpyruvate + erythrose-4P => chorismate (M00022)
* Tryptophan biosynthesis, chorismate => tryptophan (M00023)
